Pathway: Ribosome - Sphingomonas sp. R1
KEGG pathway sprr03010
Organism: Sphingomonas sp. R1 (Prokaryotes > Bacteria > Alphaproteobacteria > Sphingomonas)
Genes are placed on KEGG's reference pathway by orthology. The organism may not use every step.
Only part of this genome's gene assignments is listed here.
Class: Genetic Information Processing > Translation

[Genes]
* OIM94_06010: 16S ribosomal RNA [K01977]
* rplA (OIM94_06980): large subunit ribosomal protein L1 [K02863]
* rplJ (OIM94_07020): large subunit ribosomal protein L10 [K02864]
* rplK (OIM94_06975): large subunit ribosomal protein L11 [K02867]
* rplM (OIM94_17845): 50S ribosomal protein L13 [K02871]
* rplN (OIM94_16870): large subunit ribosomal protein L14 [K02874]
* rplO (OIM94_16920): large subunit ribosomal protein L15 [K02876]
* rplP (OIM94_16855): large subunit ribosomal protein L16 [K02878]
* rplQ (OIM94_16960): large subunit ribosomal protein L17 [K02879]
* rplR (OIM94_16900): large subunit ribosomal protein L18 [K02881]
* rplT (OIM94_13610): large subunit ribosomal protein L20 [K02887]
* rplU (OIM94_06210): large subunit ribosomal protein L21 [K02888]
* rplV (OIM94_16845): large subunit ribosomal protein L22 [K02890]
* rplX (OIM94_16875): large subunit ribosomal protein L24 [K02895]
* rpmA (OIM94_06215): large subunit ribosomal protein L27 [K02899]
* rpmB (OIM94_14540): large subunit ribosomal protein L28 [K02902]
* rpmC (OIM94_16860): large subunit ribosomal protein L29 [K02904]
* rplC (OIM94_16820): large subunit ribosomal protein L3 [K02906]
* rpmD (OIM94_16910): large subunit ribosomal protein L30 [K02907]
* rpmE (OIM94_03400): large subunit ribosomal protein L31 [K02909]
* rpmF (OIM94_12540): large subunit ribosomal protein L32 [K02911]
* rpmG (OIM94_13370): large subunit ribosomal protein L33 [K02913]
* rpmH (OIM94_00165): large subunit ribosomal protein L34 [K02914]
* rpmI (OIM94_13605): large subunit ribosomal protein L35 [K02916]
* ykgO (OIM94_15670): large subunit ribosomal protein L36 [K02919]
* rplE (OIM94_16880): large subunit ribosomal protein L5 [K02931]
* rplL (OIM94_07025): large subunit ribosomal protein L7/L12 [K02935]
* rplI (OIM94_02695): large subunit ribosomal protein L9 [K02939]
* rpsA (OIM94_08010): small subunit ribosomal protein S1 [K02945]
* rpsK (OIM94_16945): small subunit ribosomal protein S11 [K02948]
* rpsL (OIM94_16790): small subunit ribosomal protein S12 [K02950]
* rpsM (OIM94_16940): small subunit ribosomal protein S13 [K02952]
* rpsN (OIM94_16885): small subunit ribosomal protein S14 [K02954]
* rpsO (OIM94_11365): small subunit ribosomal protein S15 [K02956]
* rpsQ (OIM94_16865): small subunit ribosomal protein S17 [K02961]
* rpsR (OIM94_02700): small subunit ribosomal protein S18 [K02963]
* rpsS (OIM94_16840): small subunit ribosomal protein S19 [K02965]
* rpsB (OIM94_03460): small subunit ribosomal protein S2 [K02967]
* rpsU (OIM94_18290): small subunit ribosomal protein S21 [K02970]
* rpsC (OIM94_16850): small subunit ribosomal protein S3 [K02982]
* rpsD (OIM94_09380): small subunit ribosomal protein S4 [K02986]
* rpsE (OIM94_16905): small subunit ribosomal protein S5 [K02988]
* rpsF (OIM94_02705): small subunit ribosomal protein S6 [K02990]
* rpsG (OIM94_16795): small subunit ribosomal protein S7 [K02992]
* rpsH (OIM94_16890): small subunit ribosomal protein S8 [K02994]
* rpsI (OIM94_17840): small subunit ribosomal protein S9 [K02996]
